test_model (AzizBenA/iABA974_SoF1_GEM): Lysine degradation
Organism: an organism or community that the file does not name
3 reactions and 2 genes.
The model file names no subsystems; reactions are grouped by the subsystem or pathway that their identifiers have in BiGG, VMH, KEGG or MetaCyc, so a group may be only a fragment of its pathway.

reaction | equation | compartment | EC | gene rule | PMID
ALDH_1 | H2O + (S)-Methylmalonate semialdehyde + NAD+ <=> 2 H+ + Methylmalonate + NADH | cytosol | - | - | -
GCDH | Glutaryl-CoA mitochondria <=> Crotonoyl-CoA + CO2 + H+ | cytosol | - | AAFOLC_16325 | -
OGDE1 | 2 Oxoadipate + Lipoamide + H+ => S-Glutaryldihydrolipoamide + CO2 | cytosol | - | AAFOLC_06715 | -

Genes: AAFOLC_16325, AAFOLC_06715